A KEGG organism pathway
Organism: Alicyclobacillus acidocaldarius subsp. acidocaldarius Tc-4-1 (Prokaryotes > Bacteria > Bacilli > Alicyclobacillus)
Projected from a reference pathway through KEGG orthologs, so not all of it need apply to this organism.

Reaction sequence 1:
Step 1: Acetyl-CoA + Oxaloacetate <=> Citrate. Citrate + CoA <=> Acetyl-CoA + H2O + Oxaloacetate (R00351, EC 2.3.3.1, 2.3.3.5). Catalysed by citrate synthase: gltA (TC41_0773), gltA (TC41_2347).
Step 2: Citrate <=> Isocitrate. Citrate <=> cis-Aconitate + H2O (R01325, EC 4.2.1.3). Catalysed by aconitate hydratase: acnA (TC41_0926). Then: Isocitrate <=> cis-Aconitate + H2O (R01900, EC 4.2.1.3). Catalysed by aconitate hydratase: acnA. Alternatively: Citrate <=> Isocitrate (R01324, EC 4.2.1.3). Catalysed by aconitate hydratase: acnA.
Step 3: Isocitrate => 2-Oxoglutarate. Isocitrate + NADP+ <=> Oxalosuccinate + NADPH + H+ (R01899, EC 1.1.1.42). Catalysed by isocitrate dehydrogenase: icd (TC41_2632), icd (TC41_1447). Then: Oxalosuccinate <=> 2-Oxoglutarate + CO2 (R00268, EC 1.1.1.42). Catalysed by isocitrate dehydrogenase: icd. Alternatively: Isocitrate + NADP+ <=> 2-Oxoglutarate + CO2 + NADPH + H+ (R00267, EC 1.1.1.42). Catalysed by isocitrate dehydrogenase: icd. Alternatively: Isocitrate + NAD+ <=> 2-Oxoglutarate + CO2 + NADH + H+ (R00709, EC 1.1.1.41). Catalysed by isocitrate dehydrogenase (NAD+): icd (TC41_0581).
Step 4: 2-Oxoglutarate + Enzyme N6-(lipoyl)lysine => [Dihydrolipoyllysine-residue succinyltransferase] S-succinyldihydrolipoyllysine. 2-Oxoglutarate + Thiamin diphosphate <=> 3-Carboxy-1-hydroxypropyl-ThPP + CO2 (R00621, EC 1.2.4.2). Catalysed by 2-oxoglutarate dehydrogenase E1 component: sucA (TC41_2266). Then: 3-Carboxy-1-hydroxypropyl-ThPP + Enzyme N6-(lipoyl)lysine <=> [Dihydrolipoyllysine-residue succinyltransferase] S-succinyldihydrolipoyllysine + Thiamin diphosphate (R03316, EC 1.2.4.2). Catalysed by 2-oxoglutarate dehydrogenase E1 component: sucA. Alternatively: 2-Oxoglutarate + Enzyme N6-(lipoyl)lysine <=> [Dihydrolipoyllysine-residue succinyltransferase] S-succinyldihydrolipoyllysine + CO2 (R01700, EC 1.2.4.2). Catalysed by 2-oxoglutarate dehydrogenase E1 component: sucA.
Step 5: [Dihydrolipoyllysine-residue succinyltransferase] S-succinyldihydrolipoyllysine <=> Succinyl-CoA + Enzyme N6-(dihydrolipoyl)lysine. Succinyl-CoA + Enzyme N6-(dihydrolipoyl)lysine <=> CoA + [Dihydrolipoyllysine-residue succinyltransferase] S-succinyldihydrolipoyllysine (R02570, EC 2.3.1.61). Catalysed by 2-oxoglutarate dehydrogenase E2 component (dihydrolipoamide succinyltransferase): sucB (TC41_2265).
Step 6: Enzyme N6-(dihydrolipoyl)lysine <=> Enzyme N6-(lipoyl)lysine. Enzyme N6-(dihydrolipoyl)lysine + NAD+ <=> Enzyme N6-(lipoyl)lysine + NADH + H+ (R07618, EC 1.8.1.4). Catalysed by dihydrolipoyl dehydrogenase: lpd (TC41_0585).
Step 7: Succinyl-CoA <=> Succinate. ATP + Succinate + CoA <=> ADP + Orthophosphate + Succinyl-CoA (R00405, EC 6.2.1.5). Catalysed by succinyl-CoA synthetase alpha subunit: sucD (TC41_1307); succinyl-CoA synthetase beta subunit: sucC (TC41_1305).
Step 8: Succinate <=> Fumarate. Quinone + Succinate <=> Hydroquinone + Fumarate (R02164, EC 1.3.5.1). Catalysed by succinate dehydrogenase flavoprotein subunit: sdhA (TC41_1960); succinate dehydrogenase iron-sulfur subunit: sdhB (TC41_1959); succinate dehydrogenase cytochrome b subunit: sdhC (TC41_1961).
Step 9: Fumarate <=> (S)-Malate. (S)-Malate <=> Fumarate + H2O (R01082, EC 4.2.1.2). Catalysed by fumarate hydratase, class I: fumA (TC41_0705).
Step 10: (S)-Malate => Oxaloacetate. (S)-Malate + NAD+ <=> Oxaloacetate + NADH + H+ (R00342, EC 1.1.1.37). Catalysed by malate dehydrogenase: mdh (TC41_2631). Alternatively: (S)-Malate + Quinone <=> Oxaloacetate + Hydroquinone (R00361, EC 1.1.5.4). Catalysed by malate dehydrogenase (quinone): mqo (TC41_2264).

Reaction sequence 2:
Step 1: Pyruvate + Thiamin diphosphate => 2-(alpha-Hydroxyethyl)thiamine diphosphate. Pyruvate + Thiamin diphosphate <=> 2-(alpha-Hydroxyethyl)thiamine diphosphate + CO2 (R00014, EC 1.2.4.1). Catalysed by pyruvate dehydrogenase E1 component subunit alpha: pdhA (TC41_0588), pdhA (TC41_0912); pyruvate dehydrogenase E1 component subunit beta: pdhB (TC41_0587), pdhB (TC41_0913).
Step 2: 2-(alpha-Hydroxyethyl)thiamine diphosphate + Enzyme N6-(lipoyl)lysine <=> [Dihydrolipoyllysine-residue acetyltransferase] S-acetyldihydrolipoyllysine + Thiamin diphosphate (R03270, EC 1.2.4.1). Catalysed by pyruvate dehydrogenase E1 component subunit alpha: pdhA; pyruvate dehydrogenase E1 component subunit beta: pdhB.
Step 3: [Dihydrolipoyllysine-residue acetyltransferase] S-acetyldihydrolipoyllysine <=> Acetyl-CoA + Enzyme N6-(dihydrolipoyl)lysine. Acetyl-CoA + Enzyme N6-(dihydrolipoyl)lysine <=> CoA + [Dihydrolipoyllysine-residue acetyltransferase] S-acetyldihydrolipoyllysine (R02569, EC 2.3.1.12). Catalysed by pyruvate dehydrogenase E2 component (dihydrolipoyllysine-residue acetyltransferase): aceF (TC41_0586).
  Alternative to steps 1-3: Pyruvate => Acetyl-CoA. Pyruvate + CoA + NAD+ <=> Acetyl-CoA + CO2 + NADH + H+ (R00209, EC 1.2.1.104). Catalysed by pyruvate dehydrogenase E1 component subunit alpha: pdhA; pyruvate dehydrogenase E1 component subunit beta: pdhB; dihydrolipoyl dehydrogenase: lpd; pyruvate dehydrogenase E2 component (dihydrolipoyllysine-residue acetyltransferase): aceF.
Step 4: Enzyme N6-(dihydrolipoyl)lysine <=> Enzyme N6-(lipoyl)lysine. Reaction R07618 (lpd), as in step 6 of reaction sequence 1.

Name of this pathway: Citrate cycle (TCA cycle) - Alicyclobacillus acidocaldarius subsp. acidocaldarius Tc-4-1
KEGG pathway aad00020
Class: Metabolism > Carbohydrate metabolism

Modules complete in this genome:
  Citrate cycle, first carbon oxidation, oxaloacetate => 2-oxoglutarate (M00010)
  Citrate cycle, second carbon oxidation, 2-oxoglutarate => oxaloacetate (M00011)
  Citrate cycle (TCA cycle, Krebs cycle) (M00009)
  Pyruvate oxidation, pyruvate => acetyl-CoA (M00307)
  Methylcitrate cycle (M00982)
